One subsystem of 4_Group3_ENRICHMENT (AuReMe/MeneVal), a genome-scale metabolic model of an organism or community that the file does not name: 6 reactions and 6 genes.
The model file names no subsystems; reactions are grouped by the subsystem or pathway that their identifiers have in BiGG, VMH, KEGG or MetaCyc, so a group may be only a fragment of its pathway.

1. Acyl-[acyl-carrier-protein]--UDP-N- acetylglucosamine O-acyltransferase
   a (3R)-3-hydroxydecanoyl-[acp] + UDP-N-acetyl-α-D-glucosamine => a soluble [acyl-carrier protein] + UDP-3-O-[(3R)-3-hydroxydecanoyl]-N-acetyl-α-D-glucosamine  (cytosol)
   Genes: (c0218) or (c0216)

2. RXN-20788
   H2O + UDP-3-O-[(3R)-3-hydroxydecanoyl]-N-acetyl-α-D-glucosamine => UDP-3-O-(3-hydroxydecanoyl)-α-D-glucosamine + acetate  (cytosol)
   Genes: c0114

3. UDP-3-O-[3-hydroxymyristoyl] glucosamine N-acyltransferase
   UDP-3-O-(3-hydroxydecanoyl)-α-D-glucosamine + a (3R)-3-hydroxydodecanoyl-[acp] => a soluble [acyl-carrier protein] + H+ + UDP-2-N-[(3R)-3-hydroxydodecanoyl]-3-O-[(3R)-3-hydroxydecanoyl]-α-D-glucosamine  (cytosol)
   Genes: c0216

4. Lipid-A-disaccharide synthase
   lipid X (P. putida) + UDP-2-N-[(3R)-3-hydroxydodecanoyl]-3-O-[(3R)-3-hydroxydecanoyl]-α-D-glucosamine => H+ + UDP + lipid A disaccharide (P. putida)  (cytosol)
   Genes: c0219

5. RXN-20784
   ATP + lipid A disaccharide (P. putida) => ADP + lipid IVA (P. putida) + H+  (cytosol)
   Genes: predicted_EcHS_A1022_vs_AE014075.1;predicted_LF82_1229_vs_AE014075.1;predicted_ECIAI1_0956_vs_AE014075.1;predicted_UTI89_C0986_vs_AE014075.1;predicted_EC042_1005_vs_AE014075.1

6. UDP-2,3-diacylglucosamine hydrolase
   UDP-2-N-[(3R)-3-hydroxydodecanoyl]-3-O-[(3R)-3-hydroxydecanoyl]-α-D-glucosamine + H2O => lipid X (P. putida) + UMP + 2 H+  (cytosol)
   Genes: c0639

Subsystem: lipid IVA biosynthesis (P. putida)